ModelinRefCondition_dgdg183_9_12_15_c (bgoli/cbmpy-dev): Nucleotide Salvage Pathway
Organism: an organism or community that the file does not name
40 reactions.
The model file names no subsystems; reactions are grouped by the subsystem or pathway that their identifiers have in BiGG, VMH, KEGG or MetaCyc, so a group may be only a fragment of its pathway.

reaction | equation | compartment | EC | gene rule | PMID
nicotinate-nucleotide adenylyltransferase reversible | ATP + H+ + Nicotinate D-ribonucleotide <-> Diphosphate + Deamino-NAD+ | cytosol | 2.7.7.1, 2.7.7.18 | - | -
5'-nucleotidase (AMP) | H2O + AMP -> Phosphate + Adenosine | cytosol | 3.1.3.5 | - | -
purine-nucleoside phosphorylase (Adenosine) | Phosphate + Adenosine <-> Adenine + alpha-D-Ribose 1-phosphate | cytosol | 2.4.2.1 | - | -
adenine phosphoribosyltransferase | Adenine + 5-Phospho-alpha-D-ribose 1-diphosphate -> Diphosphate + AMP | cytosol | 2.4.2.7, 2.4.2.8 | - | -
ribonucleoside-diphosphate reductase (UDP) | UDP + Reduced thioredoxin -> H2O + dUDP + Oxidized thioredoxin | cytosol | 1.17.4.1 | - | -
nucleoside-diphosphate kinase (ATP_dUDP) | ATP + dUDP <-> ADP + dUTP | cytosol | 2.7.4.6 | - | -
uridylate kinase (dUMP) | ATP + dUMP <-> ADP + dUDP | cytosol | 2.7.4.13, 2.7.4.4, 2.7.4.9 | - | -
thymidylate synthase | 5,10-Methylenetetrahydrofolate + dUMP -> 7,8-Dihydrofolate + dTMP | cytosol | 2.1.1.45 | - | -
dTMP kinase | ATP + dTMP <-> ADP + dTDP | cytosol | 2.7.4.12, 2.7.4.13, 2.7.4.9 | - | -
nucleoside-diphosphate kinase (ATP_dTDP) | ATP + dTDP <-> ADP + dTTP | cytosol | 2.7.4.6 | - | -
nucleoside-diphosphate kinase (ATP_UDP) | ATP + UDP <-> ADP + UTP | cytosol | 2.7.4.6 | - | -
Nucleoside triphosphate pyrophosphorylase (utp) | H2O + UTP -> H+ + Diphosphate + UMP | cytosol | 3.6.1.8, 3.6.1.9 | - | -
UMP kinase | ATP + UMP <-> ADP + UDP | cytosol | 2.7.4.14, 2.7.4.22, 2.7.4.4 | - | -
nucleoside-diphosphate kinase (ATP_GDP) | ATP + GDP <-> ADP + GTP | cytosol | 2.7.4.6 | - | -
pyruvate kinase(3) | H+ + GDP + Phosphoenolpyruvate -> GTP + Pyruvate | cytosol | 2.7.1.40 | - | -
pyruvate kinase(2) | H+ + Phosphoenolpyruvate + UDP -> Pyruvate + UTP | cytosol | 2.7.1.40 | - | -
guanylate cyclase | GTP -> Diphosphate + 3',5'-Cyclic GMP | cytosol | 4.6.1.1, 4.6.1.2 | - | -
ADPribose diphosphatase | H2O + ADPribose -> 2 H+ + AMP + alpha-D-Ribose 5-phosphate | cytosol | 3.6.1.13 | - | -
thymidine kinase (ATP_thymidine) | ATP + Thymidine -> ADP + H+ + dTMP | cytosol | 2.7.1.145, 2.7.1.21 | - | -
Nucleoside triphosphate pyrophosphorylase (itp) | ITP + H2O -> IMP + Diphosphate + H+ | cytosol | 3.6.1.-, 3.6.1.8, 3.6.1.9 | - | -
ribonucleoside-diphosphate reductase (GDP) | GDP + Reduced thioredoxin -> H2O + dGDP + Oxidized thioredoxin | cytosol | 1.17.4.1 | - | -
nucleoside-diphosphate kinase (ATP_dGDP) | ATP + dGDP <-> ADP + dGTP | cytosol | 2.7.4.6 | - | -
Nucleoside triphosphate tripolyhydrolase | H2O + dGTP -> Inorganic triphosphate + Deoxyguanosine | cytosol | 3.1.5.1 | - | -
ribonucleoside-diphosphate reductase (ADP) | ADP + Reduced thioredoxin -> H2O + dADP + Oxidized thioredoxin | cytosol | 1.17.4.1 | - | -
nucleoside-diphosphate kinase (ATP_dADP) | ATP + dADP <-> ADP + dATP | cytosol | 2.7.4.6 | - | -
cytidylate kinase (CMP) | ATP + CMP <-> ADP + CDP | cytosol | 2.7.4.14, 2.7.4.25 | - | -
nucleoside-diphosphate kinase (ATP_CDP) | ATP + CDP <-> ADP + CTP | cytosol | 2.7.4.6 | - | -
Nucleoside triphosphate pyrophosphorylase (ctp) | H2O + CTP -> H+ + Diphosphate + CMP | cytosol | 3.6.1.65, 3.6.1.8, 3.6.1.9 | - | -
pyruvate kinase(4) | H+ + CDP + Phosphoenolpyruvate -> Pyruvate + CTP | cytosol | 2.7.1.40 | - | -
ribonucleoside-diphosphate reductase (CDP) | CDP + Reduced thioredoxin -> H2O + dCDP + Oxidized thioredoxin | cytosol | 1.17.4.1 | - | -
nucleoside-diphosphate kinase (ATP_dCDP) | ATP + dCDP <-> ADP + dCTP | cytosol | 2.7.4.6 | - | -
dCTP deaminase | H+ + H2O + dCTP -> Ammonium + dUTP | cytosol | 3.5.4.13 | - | -
5'-nucleotidase (CMP) | H2O + CMP -> Phosphate + Cytidine | cytosol | 3.1.3.5, 3.1.3.91 | - | -
adenylate kinase | ATP + AMP <-> 2 ADP | cytosol | 2.7.4.3 | - | -
Nucleoside triphosphate pyrophosphorylase (gtp) | H2O + GTP -> H+ + Diphosphate + GMP | cytosol | 3.6.1.-, 3.6.1.8, 3.6.1.9 | - | -
guanylate kinase (GMP_ATP) | ATP + GMP <-> ADP + GDP | cytosol | 2.7.4.8 | - | -
adenylate cyclase | ATP -> Diphosphate + 3',5'-Cyclic AMP, Adenosine 3[-,5[-cyclic monophosphate, Cyclic adenylic acid | cytosol | 4.6.1.1 | - | -
AMP nucleosidase | H2O + AMP -> alpha-D-Ribose 5-phosphate + Adenine | cytosol | 3.2.2.4 | - | -
Cytosine deaminase | H+ + H2O + Cytosine -> Ammonium + Uracil | cytosol | 3.5.4.1 | - | -
uracil phosphoribosyltransferase | 5-Phospho-alpha-D-ribose 1-diphosphate + Uracil -> Diphosphate + UMP | cytosol | 2.4.2.9 | - | -